Heme synthesis in Vagococcus fluvialis bH819
Subsystem of AGORA2 Vagococcus fluvialis bH819, a genome-scale metabolic model of Vagococcus fluvialis bH819, version 2.01. It holds 6 reactions and 6 genes.

1. Coproporphyrinogen Oxidase (O2 Required) (CPPPGO), EC 1.3.3.3
   Coproporphyrinogen III + 2 H+ + O2 -> 2 CO2 + 2 H2O + Protoporphyrinogen IX  (cytosol)
   Genes: FM121_RS11700

2. Ferrochelatase, Cytosol (FCLTc)
   Fe2+ + Protoporphyrin -> 2 H+ + Protoheme  (cytosol)
   Genes: FM121_RS13895

3. glutamate-1-semialdehyde aminotransferase (G1SAT), EC 5.4.3.8
   L-Glutamate 1-semialdehyde <-> 5-Amino-4-oxopentanoate  (cytosol)
   Genes: FM121_RS09250

4. Porphobilinogen Synthase (PPBNGS), EC 4.2.1.24
   2 5-Amino-4-oxopentanoate -> 2 H2O + H+ + Porphobilinogen  (cytosol)
   Genes: FM121_RS09245

5. Hydroxymethylbilane Synthase (HMBS), EC 2.5.1.61, 4.3.1.8
   H2O + 4 Porphobilinogen -> Hydroxymethylbilane + 4 Ammonium  (cytosol)
   Genes: FM121_RS09235

6. Uroporphyrinogen-Iii Synthase (UPP3S), EC 4.2.1.75
   Hydroxymethylbilane -> H2O + Uroporphyrinogen III  (cytosol)
   Genes: FM121_RS09180